Path2Models BMID000000141005: Toluene degradation
Organism: Pseudoxanthomonas spadix (strain BD-a59)
23 reactions and 36 genes.
The model assigns no subsystems; reactions are grouped by the KEGG pathway of their KEGG reaction, so a group may be only a fragment of its pathway. Arrows are two-way because the pipeline did not curate directions.

- H2O + 3-Chloro-2-methyldienelactone <=> H(+) + 3-chloro-2-methyl-maleylacetate in the intracellular. dienelactone hydrolase (EC 3.1.1.45), encoded by DSC_06955.
- H2O + 2-chloro-5-methyl-dienelactone <=> H(+) + 2-chloro-5-methyl-maleylacetate in the intracellular. dienelactone hydrolase (EC 3.1.1.-, 3.1.1.45), encoded by DSC_06955.
- H2O + (E)-2-benzylidenesuccinyl-CoA(5-) <=> 2-carboxymethyl-3-hydroxyphenylpropionyl-CoA in the intracellular. R05599 (EC 4.2.1.-), encoded by MetaCyc_GH5V_241_MONOMER or MetaCyc_GH5V_727_MONOMER or MetaCyc_GH5V_728_MONOMER or MetaCyc_GH5V_1489_MONOMER or MetaCyc_GH5V_1718_MONOMER or MetaCyc_GH5V_1996_MONOMER.
- H(+) + 3-methyl-cis,cis-muconate <=> 4-carboxylatomethyl-4-methylbut-2-en-1,4-olide(1-) in the intracellular. 4-Methylmuconolactone lyase (decyclizing) (EC 5.5.1.1, 5.5.1.7), encoded by MetaCyc_GH5V_2967_MONOMER.
- Cl(-) + 2-chloro-5-methyl-dienelactone <=> 3,5-dichloro-2-methyl-muconate in the intracellular. chloromuconate cycloisomerase (EC 5.5.1.7), encoded by MetaCyc_GH5V_2967_MONOMER.
- H(+) + 3,5-dichloro-2-methyl-muconate <=> 3,5-dichloro-2-methyl-muconolactone in the intracellular. chloromuconate chloromuconate (EC 5.5.1.7), encoded by MetaCyc_GH5V_2967_MONOMER.
- 2 H(+) + 3,5-dichloro-2-methyl-muconate <=> dioxygen + 4,6-dichloro-3-methylcatechol in the intracellular. R09214 (EC 1.13.11.-), no gene assigned.
- H(+) + NADH(2-) + 4,6-dichloro-3-methylcatechol <=> 2,4-dichlorotoluene dihydrodiol + NAD(+) in the intracellular. R09213 (EC 1.3.1.-), encoded by MetaCyc_GH5V_1690_MONOMER.
- H(+) + NADH(2-) + dioxygen + 2,4-dichlorotoluene <=> 2,4-dichlorotoluene dihydrodiol + NAD(+) in the intracellular. R09201 (EC 1.14.12.-), encoded by MetaCyc_GH5V_1686_MONOMER.
- H2O + 3-hydroxybenzaldehyde + NAD(+) <=> H(+) + H(+) + NADH(2-) + 3-hydroxybenzoate in the intracellular. 3-hydroxybenzaldehyde:NAD+ oxidoreductase (EC 1.2.1.28, 1.2.1.64), encoded by DSC_14830.
- H2O + 3-hydroxybenzaldehyde + NADP(+) <=> 2 H(+) + NADPH + 3-hydroxybenzoate in the intracellular. 3-hydroxybenzaldehyde:NADP+ oxidoreductase (EC 1.2.1.7), encoded by DSC_14830 or MetaCyc_GH5V_2806_MONOMER.
- H(+) + NADH(2-) + dioxygen + toluene <=> toluene-cis-1,2-dihydrodiol + NAD(+) in the intracellular. toluene,NADH:oxygen oxidoreductase (1,2-hydroxylating) (EC 1.14.12.11), encoded by DSC_05780 or DSC_09125 or DSC_09340 or DSC_09345 or DSC_14595 or DSC_14870.
- H2O + benzaldehyde + NAD(+) <=> 2 H(+) + NADH(2-) + benzoate in the intracellular. Benzaldehyde:NAD+ oxidoreductase (EC 1.17.1.4, 1.2.1.21, 1.2.1.24, 1.2.1.28, 1.2.1.29, 1.2.1.3, 1.2.1.36, 1.2.1.39, 1.2.1.5, 1.2.1.64, 1.5.1.12), encoded by DSC_14830 or MetaCyc_GH5V_2806_MONOMER.
- H2O + benzaldehyde + NADP(+) <=> 2 H(+) + benzoate + NADPH in the intracellular. benzaldehyde:NADP+ oxidoreductase (EC 1.2.1.28, 1.2.1.5, 1.2.1.7), encoded by DSC_14830.
- H(+) + NADH(2-) + benzaldehyde <=> benzyl alcohol + NAD(+) in the intracellular. Aromatic alcohol:NAD+ oxidoreductase (EC 1.1.1.1, 1.1.1.245, 1.1.1.90), encoded by DSC_14825 or MetaCyc_GH5V_1645_MONOMER.
- reduced ferredoxin + dioxygen + toluene <=> oxidized ferredoxin + H2O + benzyl alcohol in the intracellular. toluene, ferredoxin:oxygen oxidoreductase (EC 1.14.13.-, 1.14.15.-), encoded by DSC_14805 or DSC_14810 or DSC_04380 or DSC_04385 or DSC_04390 or DSC_04395 or DSC_04400 or DSC_04405.
- H2O + 4-hydroxybenzaldehyde + NAD(+) <=> 2 H(+) + NADH(2-) + 4-hydroxybenzoate in the intracellular. 4-hydroxybenzaldehyde:NAD+ oxidoreductase (EC 1.17.1.4, 1.2.1.28, 1.2.1.64, 1.2.1.67), encoded by DSC_14830.
- H2O + NADP(+) + 4-hydroxybenzaldehyde <=> 2 H(+) + 4-hydroxybenzoate + NADPH in the intracellular. 4-Hydroxybenzaldehyde:NADP+ oxidoreductase (EC 1.2.1.-, 1.2.1.64, 1.2.1.7), encoded by DSC_14830.
- H2O + NADP(+) + o-cresol <=> H(+) + dioxygen + NADPH + toluene in the intracellular. Toluene,NADPH:oxogen oxidoreductase (2-hydroxylating) (EC 1.14.13.-), encoded by DSC_04415 or DSC_04420 or DSC_04425 or DSC_04430 or DSC_04435 or DSC_04440.
- H(+) + dioxygen + o-cresol + NADPH <=> 3-methylcatechol + H2O + NADP(+) in the intracellular. o-Cresol,NADPH:oxogen oxidoreductase (2-hydroxylating) (EC 1.14.13.-), encoded by DSC_04415 or DSC_04420 or DSC_04425 or DSC_04430 or DSC_04435 or DSC_04440.
- H2O + 3-phenylphenol + NADP(+) <=> H(+) + dioxygen + NADPH + toluene in the intracellular. Toluene,NADPH:oxogen oxidoreductase (3-hydroxylating) (EC 1.14.13.-), encoded by DSC_04380 or DSC_04385 or DSC_04390 or DSC_04395 or DSC_04400 or DSC_04405 or DSC_04880.
- toluene <=> 4-methylphenol in the intracellular. R05666, encoded by DSC_04380 or DSC_04385 or DSC_04390 or DSC_04395 or DSC_04400 or DSC_04405.
- H2O + 4-methyl-3-oxoadipate-enol-lactone <=> H(+) + 4-methyl-3-oxoadipate in the intracellular. R09226 (EC 3.1.1.-, 3.1.1.24), encoded by MetaCyc_GH5V_117_MONOMER.